5-aminoimidazole ribonucleotide biosynthesis II in Lactiplantibacillus plantarum WCFS1
Subsystem of LPL_RA7 (Devlin-Moyer/macaw), a genome-scale metabolic model of Lactiplantibacillus plantarum WCFS1. It holds 3 reactions and 4 genes.

1. phosphoribosylaminemdashglycine ligase;phosphoribosylglycinamidine synthetase;phosphoribosylglycinamide ligase (GLYRIBONUCSYN-RXN), EC 6.3.4.13
   5-phospho-beta-D-ribosylamine + ATP + glycine -> N1-(5-phospho-beta-D-ribosyl)glycinamide + ADP + H+ + phosphate  (system)
   Genes: lp_2719 or lp_2721

2. phosphoribosylformylglycinamide cyclo-ligase;phosphoribosylaminoimidazole synthetase;phosphoribosylformylglycinamidine cyclo-ligase (AIRS-RXN), EC 6.3.3.1
   2-(formamido)-N1-(5-phospho-beta-D-ribosyl)acetamidine + ATP -> 5-amino-1-(5-phospho-beta-D-ribosyl)imidazole + ADP + H+ + phosphate  (system)
   Genes: lp_2721 or lp_2722

3. phosphoribosylpyrophosphate amidotransferase;amidophosphoribosyltransferase (PRPPAMIDOTRANS-RXN), EC 2.4.2.14
   5-phospho-beta-D-ribosylamine + L-glutamate + diphosphate <-> L-glutamine + 5-phospho-alpha-D-ribose 1-diphosphate + H2O  (system)
   Genes: lp_2723